harzianum A and trichodermin biosynthesis in an organism or community that the file does not name
Subsystem of Prokaryote_Universal (emmamglass/reconstructor), a genome-scale metabolic model of an organism or community that the file does not name. It holds 4 reactions.
The model file names no subsystems; reactions are grouped by the subsystem or pathway that their identifiers have in BiGG, VMH, KEGG or MetaCyc, so a group may be only a fragment of its pathway.

1. rxn44023_c
   isotrichodiol ⇌ H2O + 12,13-epoxytrichothec-9-ene  (cytosol)

2. rxn41721_c
   O2 + Red-NADPH-Hemoprotein-Reductases + 12,13-epoxytrichothec-9-ene ⇌ H2O + H+ + Flavin + 12,13-epoxy-trichothec-9-en-4beta-ol  (cytosol)

3. trichdermol acetyltransferase (rxn43951_c)
   Acetyl-CoA + 12,13-epoxy-trichothec-9-en-4beta-ol ⇌ CoA + 12,13-epoxytrichothec-9-en-4-ol acetate  (cytosol)

4. trichodermin acyltransferase (rxn45733_c)
   12,13-epoxy-trichothec-9-en-4beta-ol + 2,4,6 octatrienedioyl-CoA ⇌ CoA + harzianum A  (cytosol)